Pentose and glucuronate interconversions in Mycolicibacterium chubuense NBB4
Subsystem of KBase model GCF_000266905.1, a genome-scale metabolic model of Mycolicibacterium chubuense NBB4. It holds 4 reactions and 8 genes.
The model file names no subsystems; reactions are grouped by the subsystem or pathway that their identifiers have in BiGG, VMH, KEGG or MetaCyc, so a group may be only a fragment of its pathway.

- ATP + D-Lyxulose ⇌ ADP + H+ + D-Xylulose5-phosphate in the cytosol. ATP:D-xylulose 5-phosphotransferase (EC 2.7.1.17), encoded by MYCCH_RS25165 and MYCCH_RS25125 and MYCCH_RS11540 and MYCCH_RS14820.
- UTP + Glucose-1-phosphate ⇌ PPi + UDP-glucose in the cytosol. UTP:alpha-D-glucose-1-phosphate uridylyltransferase (EC 2.7.7.9), encoded by MYCCH_RS20690.
- H2O + NADP + 2,5-Dioxopentanoate → NADPH + 2-Oxoglutarate + 2 H+ in the cytosol. 2,5-dioxopentanoate:NADP+ 5-oxidoreductase (EC 1.2.1.26, 1.2.1.3), encoded by MYCCH_RS03675.
- NADP + L-Lyxitol ⇌ NADPH + H+ + L-Arabinose in the cytosol. L-Arabitol:NADP+ 1-oxidoreductase (EC 1.1.1.21), encoded by MYCCH_RS06745 and MYCCH_RS09225.